SRR22360833_bin.19 (ParkinsonLab/Chicken_microbiome): TCA cycle VIII (Chlamydia)
Organism: an organism or community that the file does not name
7 reactions and 1 gene.

reaction | equation | compartment | EC | gene rule | PMID
L-Aspartate:2-oxoglutarate aminotransferase | 2-Oxoglutarate + L-Aspartate <=> Oxaloacetate + L-Glutamate | cytosol | 2.6.1.1 | k141_158687_6687_5470 | -
L-Phenylalanine:2-oxoglutarate aminotransferase | 2-Oxoglutarate + L-Phenylalanine <=> L-Glutamate + Phenylpyruvate | cytosol | 2.6.1.1, 2.6.1.57, 2.6.1.27 | k141_158687_6687_5470 | -
L-Tyrosine:2-oxoglutarate aminotransferase | 2-Oxoglutarate + L-Tyrosine <=> L-Glutamate + p-hydroxyphenylpyruvate | cytosol | 2.6.1.1 | k141_158687_6687_5470 | -
L-Cysteine:2-oxoglutarate aminotransferase | 2-Oxoglutarate + L-Cysteine <=> L-Glutamate + Mercaptopyruvate | cytosol | 2.6.1.1 | k141_158687_6687_5470 | -
L-Cysteate:2-oxoglutarate aminotransferase | 2-Oxoglutarate + L-Cysteate <=> L-Glutamate + 3-Sulfopyruvate | cytosol | 2.6.1.1 | k141_158687_6687_5470 | -
3-Sulfino-L-alanine:2-oxoglutarate aminotransferase | 2-Oxoglutarate + 3-Sulfinoalanine <=> L-Glutamate + 3-Sulfinopyruvate | cytosol | 2.6.1.1 | k141_158687_6687_5470 | -
L-erythro-4-Hydroxyglutamate:2-oxoglutarate aminotransferase | 2-Oxoglutarate + (2S,4R)-2-amino-4-hydroxypentanedioate <=> L-Glutamate + (2R)-2-hydroxy-4-oxopentanedioate | cytosol | 2.6.1.1 | k141_158687_6687_5470 | -